Phenylalanine, tyrosine and tryptophan biosynthesis in Kangiella geojedonensis
Subsystem of KBase model GCF_000981765.1, a genome-scale metabolic model of Kangiella geojedonensis. It holds 18 reactions and 17 genes.
The model file names no subsystems; reactions are grouped by the subsystem or pathway that their identifiers have in BiGG, VMH, KEGG or MetaCyc, so a group may be only a fragment of its pathway.

1. ATP:shikimate 3-phosphotransferase (rxn01739_c0), EC 2.7.1.71
   ATP + Shikimate <=> ADP + H+ + 3-phosphoshikimate  (cytosol)
   Genes: TQ33_RS01760
   KEGG R02412

2. Phosphoenolpyruvate:3-phosphoshikimate 5-O-(1-carboxyvinyl)-transferase (rxn02476_c0), EC 2.5.1.19
   Phosphoenolpyruvate + 3-phosphoshikimate <=> Phosphate + 5-O--1-Carboxyvinyl-3-phosphoshikimate  (cytosol)
   Genes: TQ33_RS06670
   KEGG R03460

3. 5-O-(1-Carboxyvinyl)-3-phosphoshikimate phosphate-lyase (chorismate-forming) (rxn01255_c0), EC 4.2.3.5
   5-O--1-Carboxyvinyl-3-phosphoshikimate => Phosphate + Chorismate  (cytosol)
   Genes: TQ33_RS06665
   KEGG R01714

4. Chorismate pyruvate-lyase (amino-accepting) (rxn00727_c0), EC 4.1.3.27
   L-Glutamine + Chorismate => Pyruvate + L-Glutamate + H+ + Anthranilate  (cytosol)
   Genes: TQ33_RS06700 and TQ33_RS06705
   KEGG R00986

5. N-(5-Phospho-D-ribosyl)anthranilate:pyrophosphate phosphoribosyl-transferase (rxn00791_c0), EC 2.4.2.18
   Anthranilate + PRPP => PPi + H+ + N-5-phosphoribosyl-anthranilate  (cytosol)
   Genes: TQ33_RS06695
   KEGG R01073

6. N-(5-Phospho-beta-D-ribosyl)anthranilate ketol-isomerase (rxn02508_c0), EC 5.3.1.24
   N-5-phosphoribosyl-anthranilate <=> 1-(2-carboxyphenylamino)-1-deoxyribulose 5-phosphate  (cytosol)
   Genes: TQ33_RS06690
   KEGG R03509

7. 1-(2-Carboxyphenylamino)-1-deoxy-D-ribulose-5-phosphate carboxy-lyase(cyclizing) (rxn02507_c0), EC 4.1.1.48
   H+ + 1-(2-carboxyphenylamino)-1-deoxyribulose 5-phosphate => H2O + CO2 + Indoleglycerol phosphate  (cytosol)
   Genes: TQ33_RS06690
   KEGG R03508

8. (1S,2R)-1-C-(indol-3-yl)glycerol 3-phosphate D-glyceraldehyde-3-phosphate-lyase (rxn01682_c0), EC 4.1.2.8, 4.2.1.20
   Indoleglycerol phosphate <=> Glyceraldehyde3-phosphate + indol  (cytosol)
   Genes: TQ33_RS06680 and TQ33_RS06685
   KEGG R02340

9. L-serine hydro-lyase (adding indole; L-tryptophan-forming) (rxn00474_c0), EC 4.2.1.122, 4.2.1.20
   L-Serine + indol => H2O + L-Tryptophan  (cytosol)
   Genes: TQ33_RS06680 and TQ33_RS06685
   KEGG R00674

10. chorismate pyruvate-lyase (amino-accepting; anthranilate-forming) (rxn00726_c0), EC 4.1.3.27
   NH3 + Chorismate => H2O + Pyruvate + H+ + Anthranilate  (cytosol)
   Genes: TQ33_RS06700 and TQ33_RS06705
   KEGG R00985

11. Chorismate pyruvatemutase (rxn01256_c0), EC 5.4.99.5
   Chorismate => Prephenate  (cytosol)
   KEGG R01715

12. prephenate hydro-lyase (decarboxylating; phenylpyruvate-forming) (rxn01000_c0), EC 4.2.1.51, 4.2.1.91
   H+ + Prephenate => H2O + CO2 + Phenylpyruvate  (cytosol)
   Genes: TQ33_RS05985
   KEGG R01373

13. L-arogenate:2-oxoglutarate aminotransferase (rxn01270_c0), EC 2.6.1.57, 2.6.1.78
   Oxaloacetate + Pretyrosine <=> L-Aspartate + Prephenate  (cytosol)
   Genes: TQ33_RS07215
   KEGG R01731

14. Prephenate:NADP+ oxidoreductase(decarboxylating) (rxn01269_c0), EC 1.3.1.13
   NADP + Prephenate => NADPH + CO2 + p-hydroxyphenylpyruvate  (cytosol)
   KEGG R01730

15. Shikimate:NADP+ 3-oxidoreductase (rxn01740_c0), EC 1.1.1.25, 1.1.1.282
   NADP + Shikimate <=> NADPH + H+ + 3-Dehydroshikimate  (cytosol)
   Genes: TQ33_RS00330
   KEGG R02413

16. Phosphoenolpyruvate:D-erythrose-4-phosphate C-(1-carboxyvinyl)transferase (phosphate hydrolysing, 2-carboxy-2-oxoethyl-forming) (rxn01332_c0), EC 2.5.1.54, 4.1.2.15
   H2O + Phosphoenolpyruvate + D-Erythrose4-phosphate => Phosphate + DAHP  (cytosol)
   Genes: TQ33_RS02260 and TQ33_RS06710 and TQ33_RS05990
   KEGG R01826

17. 2-Dehydro-3-deoxy-D-arabino-heptonate 7-phosphate phosphate-lyase (cyclyzing) (rxn02212_c0), EC 4.2.3.4
   DAHP => Phosphate + 5-Dehydroquinate  (cytosol)
   Genes: TQ33_RS01765
   KEGG R03083

18. 3-Dehydroquinate hydro-lyase (rxn02213_c0), EC 4.2.1.10
   5-Dehydroquinate => H2O + 3-Dehydroshikimate  (cytosol)
   Genes: TQ33_RS10630
   KEGG R03084